BiGGr 562_61462: Purine and Pyrimidine Biosynthesis
Organism: Escherichia coli (genome 562.61462)
26 reactions and 21 genes.
The model file names no subsystems; reactions are grouped by the subsystem or pathway that their identifiers have in BiGG, VMH, KEGG or MetaCyc, so a group may be only a fragment of its pathway.

- (S)-dihydroorotate + H2O ⇌ N-carbamoyl-L-aspartate(2-) + hydron in the cytosol. dihydroorotase (EC 3.5.2.3), encoded by NKLFFJBJ_01295.
- hydron + orotidine 5'-phosphate(3-) → CO2 + uridine 5'-monophosphate(2-) in the cytosol. orotidine-5'-phosphate decarboxylase (EC 4.1.1.23), encoded by NKLFFJBJ_01629.
- guanosine 5'-monophosphate(2-) + 2 hydron + NADPH(4-) → IMP(2-) + NADP(3-) + ammonium in the cytosol. GMP reductase (EC 1.7.1.7), encoded by NKLFFJBJ_00268.
- H2O + IMP(2-) ⇌ 5-formamido-1-(5-phospho-D-ribosyl)imidazole-4-carboxamide(2-) in the cytosol. IMP cyclohydrolase (EC 2.1.2.3, 3.5.4.10), encoded by NKLFFJBJ_04563.
- (6R)-10-formyltetrahydrofolate(2-) + 5-amino-1-(5-phospho-D-ribosyl)imidazole-4-carboxamide(2-) ⇌ 5-formamido-1-(5-phospho-D-ribosyl)imidazole-4-carboxamide(2-) + (6S)-5,6,7,8-tetrahydrofolate(2-) in the cytosol. phosphoribosylaminoimidazolecarboxamide formyltransferase (EC 2.1.2.3), encoded by NKLFFJBJ_04563.
- (6R)-10-formyltetrahydrofolate(2-) + N(1)-(5-phospho-beta-D-ribosyl)glycinamide(1-) ⇌ N(2)-formyl-N(1)-(5-phospho-beta-D-ribosyl)glycinamide(2-) + hydron + (6S)-5,6,7,8-tetrahydrofolate(2-) in the cytosol. phosphoribosylglycinamide formyltransferase (EC 2.1.2.2), encoded by NKLFFJBJ_02903.
- ATP(4-) + N(2)-formyl-N(1)-(5-phospho-beta-D-ribosyl)glycinamide(2-) + L-glutamine + H2O → ADP(3-) + 2-formamido-N(1)-(5-O-phosphonato-beta-D-ribosyl)acetamidine + L-glutamate(1-) + hydron + phosphate in the cytosol. phosphoribosylformylglycinamidine synthase (EC 6.3.5.3), encoded by NKLFFJBJ_02970.
- ATP(4-) + glycine + 5-phospho-beta-D-ribosylaminium(1-) ⇌ ADP(3-) + N(1)-(5-phospho-beta-D-ribosyl)glycinamide(1-) + hydron + phosphate in the cytosol. phosphoribosylglycinamide synthase (EC 6.3.4.13), encoded by NKLFFJBJ_04562.
- ATP(4-) + formate + N(1)-(5-phospho-beta-D-ribosyl)glycinamide(1-) → ADP(3-) + N(2)-formyl-N(1)-(5-phospho-beta-D-ribosyl)glycinamide(2-) + hydron + phosphate in the cytosol. GAR transformylase-T (EC 2.1.2, 2.1.2.-), encoded by NKLFFJBJ_02194.
- H2O + IMP(2-) + NAD(1-) → hydron + NADH(2-) + 5'-xanthylate(2-) in the cytosol. IMP dehydrogenase (EC 1.1.1.205), encoded by NKLFFJBJ_02913.
- ATP(4-) + L-glutamine + H2O + 5'-xanthylate(2-) → adenosine 5'-monophosphate(2-) + L-glutamate(1-) + guanosine 5'-monophosphate(2-) + 2 hydron + diphosphate(3-) in the cytosol. GMP synthase (EC 6.3.5.2), encoded by NKLFFJBJ_02912.
- N(6)-(1,2-dicarboxylatoethyl)-AMP(4-) ⇌ adenosine 5'-monophosphate(2-) + fumarate(2-) in the cytosol. adenylsuccinate lyase (EC 4.3.2.2), encoded by NKLFFJBJ_01368.
- SAICAR(4-) ⇌ 5-amino-1-(5-phospho-D-ribosyl)imidazole-4-carboxamide(2-) + fumarate(2-) in the cytosol. adenylosuccinate lyase (EC 4.3.2.2), encoded by NKLFFJBJ_01368.
- (S)-dihydroorotate + fumarate(2-) → orotate + succinate(2-) in the cytosol. Fumarate dependent DHORD (EC 1.3.98.1), no gene assigned.
- orotidine 5'-phosphate(3-) + diphosphate(3-) ⇌ orotate + 5-O-phosphonato-alpha-D-ribofuranosyl diphosphate(5-) in the cytosol. orotate phosphoribosyltransferase (EC 2.4.2.10), encoded by NKLFFJBJ_04161.
- L-glutamine + H2O + 5-O-phosphonato-alpha-D-ribofuranosyl diphosphate(5-) → L-glutamate(1-) + diphosphate(3-) + 5-phospho-beta-D-ribosylaminium(1-) in the cytosol. glutamine phosphoribosyldiphosphate amidotransferase (EC 2.4.2.14), encoded by NKLFFJBJ_02701.
- ATP(4-) + ammonium + 5'-xanthylate(2-) → adenosine 5'-monophosphate(2-) + guanosine 5'-monophosphate(2-) + 2 hydron + diphosphate(3-) in the cytosol. GMP synthase (EC 6.3.5.2), encoded by NKLFFJBJ_02912.
- L-aspartate(1-) + GTP(4-) + IMP(2-) → N(6)-(1,2-dicarboxylatoethyl)-AMP(4-) + GDP(3-) + 2 hydron + phosphate in the cytosol. adenylosuccinate synthase (EC 6.3.4.4), encoded by NKLFFJBJ_04767.
- (S)-dihydroorotate + menaquinone-8 → menaquinol-8 + orotate in the cytosol. dihydroorotic acid (menaquinone-8), encoded by NKLFFJBJ_01188.
- 5-amino-1-(5-phosphonato-D-ribosyl)imidazole-4-carboxylate ⇌ 5-carboxylatoamino-1-(5-O-phosphonato-D-ribosyl)imidazole(3-) in the cytosol. phosphoribosylaminoimidazole carboxylase (mutase rxn) (EC 5.4.99.18), encoded by NKLFFJBJ_00703.
- (S)-dihydroorotate + ubiquinone-8 → orotate + ubiquinol-8 in the cytosol. dihydoorotic acid dehydrogenase (quinone8), encoded by NKLFFJBJ_01188.
- ATP(4-) + L-glutamine + H2O + UTP(4-) → ADP(3-) + CTP(4-) + L-glutamate(1-) + 2 hydron + phosphate in the cytosol. CTP synthase (glutamine) (EC 6.3.4.2), encoded by NKLFFJBJ_03212.
- 5-amino-1-(5-phosphonato-D-ribosyl)imidazole-4-carboxylate + L-aspartate(1-) + ATP(4-) → SAICAR(4-) + ADP(3-) + hydron + phosphate in the cytosol. phosphoribosylaminoimidazolesuccinocarboxamide synthase (EC 6.3.2.6), encoded by NKLFFJBJ_02876.
- D-ribofuranose 5-phosphate(2-) + uracil ⇌ H2O + pseudouridine 5'-phosphate(2-) in the cytosol. yUMP synthetase, encoded by NKLFFJBJ_02546.
- ATP(4-) + pseudouridine → ADP(3-) + hydron + pseudouridine 5'-phosphate(2-) in the cytosol. pseudouridine kinase, encoded by NKLFFJBJ_02547.
- N(epsilon)-(5'-guanylyl)-N(alpha)-acetyl-L-lysine methyl ester(1-) + H2O → guanosine 5'-monophosphate(2-) + N(alpha)-acetyl-L-lysine methyl ester(1+) in the cytosol. Purine Nucleoside Phorphoramidase, encoded by NKLFFJBJ_01338.